Unassigned in Butyrivibrio crossotus DSM 2876
Subsystem of AGORA 1.03 Butyrivibrio crossotus DSM 2876, a genome-scale metabolic model of Butyrivibrio crossotus DSM 2876. It holds 3 reactions and 3 genes.

reaction | equation | compartment | EC | gene rule | PMID
OAADC: Oxaloacetate Decarboxylase | H+ + Oxaloacetate → CO2 + pyruvate | cytosol | 1.1.1.38, 1.1.1.40, 4.1.1.3 | 511680.4.peg.81 and 511680.4.peg.82 | -
r0422: Isocitrate:NADP+ Oxidoreductase (Decarboxylating) Ec:1.1.1.42 | Isocitrate + NADP+ ⇌ oxalatosuccinate(3-) + H+ + NADPH | cytosol | 1.1.1.42 | 511680.4.peg.1655 | -
r0082: Oxalosuccinate:NADP+ Oxidoreductase (Decarboxylating) Ec:1.1.1.42 | oxalatosuccinate(3-) + H+ → 2-Oxoglutarate + CO2 | cytosol | 1.1.1.42 | 511680.4.peg.1655 | -

Genes: 511680.4.peg.81, 511680.4.peg.82, 511680.4.peg.1655